# Inositol phosphate metabolism - Halobacterium salinarum R1
KEGG pathway hsl00562
Organism: Halobacterium salinarum R1 (Prokaryotes > Archaea > Methanobacteriota > Halobacterium)
Derived from the reference map by orthology, which does not show that the pathway is active here.
Class: Metabolism > Carbohydrate metabolism

## Reactions
  1D-myo-Inositol 3-phosphate => myo-Inositol. 1D-myo-Inositol 3-phosphate + H2O <=> myo-Inositol + Orthophosphate (R01187, EC 3.1.3.25). Catalysed by myo-inositol-1(or 4)-monophosphatase: suhB (OE_2970R).
  Inositol 1-phosphate => myo-Inositol. Inositol 1-phosphate + H2O <=> myo-Inositol + Orthophosphate (R01185, EC 3.1.3.25). Catalysed by myo-inositol-1(or 4)-monophosphatase: suhB.
  Glycerone phosphate => D-Glyceraldehyde 3-phosphate. D-Glyceraldehyde 3-phosphate <=> Glycerone phosphate (R01015, EC 5.3.1.1). Catalysed by triosephosphate isomerase (TIM): tpiA (OE_2500R).
  myo-Inositol 4-phosphate => myo-Inositol. myo-Inositol 4-phosphate + H2O <=> myo-Inositol + Orthophosphate (R01186, EC 3.1.3.25). Catalysed by myo-inositol-1(or 4)-monophosphatase: suhB.
